# Metabolic pathways - Aeromonas sp. ASNIH3 (part 2 of 8)
KEGG pathway aea01100
Organism: Aeromonas sp. ASNIH3 (Prokaryotes > Bacteria > other Gammaproteobacteria > Aeromonas)
Projected from a reference pathway through KEGG orthologs, so not all of it need apply to this organism.

Valine/isoleucine biosynthesis, pyruvate => valine / 2-oxobutanoate => isoleucine (module M00019, complete in this genome):
(9) (R)-2,3-Dihydroxy-3-methylpentanoate <=> (S)-3-Methyl-2-oxopentanoic acid. (R)-2,3-Dihydroxy-3-methylpentanoate <=> (S)-3-Methyl-2-oxopentanoic acid + H2O (R05070, EC 4.2.1.9). Catalysed by dihydroxy-acid dehydratase: C2U39_20905.
(10) (S)-3-Methyl-2-oxopentanoic acid <=> L-Isoleucine. L-Isoleucine + 2-Oxoglutarate <=> (S)-3-Methyl-2-oxopentanoic acid + L-Glutamate (R02199, EC 2.6.1.42). Catalysed by branched-chain amino acid aminotransferase: C2U39_20910.

Glycolysis (Embden-Meyerhof pathway), glucose => pyruvate (module M00001, complete in this genome):
(1) alpha-D-Glucose <=> alpha-D-Glucose 6-phosphate. ATP + alpha-D-Glucose <=> ADP + alpha-D-Glucose 6-phosphate (R01786, EC 2.7.1.2). Catalysed by glucokinase: C2U39_14490. Alternatively: Polyphosphate + alpha-D-Glucose <=> Polyphosphate + alpha-D-Glucose 6-phosphate (R02189, EC 2.7.1.63). Catalysed by polyphosphate glucokinase: C2U39_17880.
(2) alpha-D-Glucose 6-phosphate <=> D-Fructose 6-phosphate (R13199, EC 5.3.1.9). Catalysed by glucose-6-phosphate isomerase: C2U39_21110.
(3) D-Fructose 6-phosphate <=> D-Fructose 1,6-bisphosphate. ATP + D-Fructose 6-phosphate <=> ADP + D-Fructose 1,6-bisphosphate (R00756, EC 2.7.1.11). Catalysed by 6-phosphofructokinase 1: pfkA (C2U39_11755).
(4) D-Fructose 1,6-bisphosphate <=> Glycerone phosphate + D-Glyceraldehyde 3-phosphate (R01068, EC 4.1.2.13). Catalysed by fructose-bisphosphate aldolase, class II: C2U39_03575.
(5) Glycerone phosphate <=> D-Glyceraldehyde 3-phosphate. D-Glyceraldehyde 3-phosphate <=> Glycerone phosphate (R01015, EC 5.3.1.1). Catalysed by triosephosphate isomerase (TIM): C2U39_05315, C2U39_11750.
(6) D-Glyceraldehyde 3-phosphate <=> 3-Phospho-D-glyceroyl phosphate. D-Glyceraldehyde 3-phosphate + Orthophosphate + NAD+ <=> 3-Phospho-D-glyceroyl phosphate + NADH + H+ (R01061, EC 1.2.1.12). Catalysed by glyceraldehyde 3-phosphate dehydrogenase (phosphorylating): C2U39_05055, gap (C2U39_18515).
(7) 3-Phospho-D-glyceroyl phosphate <=> 3-Phospho-D-glycerate. ATP + 3-Phospho-D-glycerate <=> ADP + 3-Phospho-D-glyceroyl phosphate (R01512, EC 2.7.2.3). Catalysed by phosphoglycerate kinase: pgk (C2U39_03570).
(8) 3-Phospho-D-glycerate <=> 2-Phospho-D-glycerate. 2-Phospho-D-glycerate <=> 3-Phospho-D-glycerate (R01518, EC 5.4.2.12). Catalysed by 2,3-bisphosphoglycerate-independent phosphoglycerate mutase: C2U39_00705.
(9) 2-Phospho-D-glycerate <=> Phosphoenolpyruvate. 2-Phospho-D-glycerate <=> Phosphoenolpyruvate + H2O (R00658, EC 4.2.1.11). Catalysed by enolase 1/2/3: C2U39_03725.
(10) Phosphoenolpyruvate <=> Pyruvate. ATP + Pyruvate <=> ADP + Phosphoenolpyruvate (R00200, EC 2.7.1.40). Catalysed by pyruvate kinase: pyk (C2U39_14500), C2U39_15115.

Heme biosynthesis, plants and bacteria, glutamate => heme (module M00121, complete in this genome):
(1) L-Glutamate <=> L-Glutamyl-tRNA(Glu). tRNA(Glu) + L-Glutamate + ATP <=> L-Glutamyl-tRNA(Glu) + Diphosphate + AMP (R05578, EC 6.1.1.17). Catalysed by glutamyl-tRNA synthetase: C2U39_04715.
(2) L-Glutamyl-tRNA(Glu) <=> (S)-4-Amino-5-oxopentanoate. L-Glutamyl-tRNA(Glu) + NADPH + H+ <=> (S)-4-Amino-5-oxopentanoate + tRNA(Glu) + NADP+ (R04109, EC 1.2.1.70). Catalysed by glutamyl-tRNA reductase: C2U39_06180.
(3) (S)-4-Amino-5-oxopentanoate <=> 5-Aminolevulinate. 5-Aminolevulinate <=> (S)-4-Amino-5-oxopentanoate (R02272, EC 5.4.3.8). Catalysed by glutamate-1-semialdehyde 2,1-aminomutase: hemL (C2U39_04135), C2U39_08100.
(4) 5-Aminolevulinate <=> Porphobilinogen. 2 5-Aminolevulinate <=> Porphobilinogen + 2 H2O (R00036, EC 4.2.1.24). Catalysed by porphobilinogen synthase: C2U39_21700.
(5) Porphobilinogen <=> Hydroxymethylbilane. 4 Porphobilinogen + H2O <=> Hydroxymethylbilane + 4 Ammonia (R00084, EC 2.5.1.61). Catalysed by hydroxymethylbilane synthase: C2U39_01520.
(6) Hydroxymethylbilane <=> Uroporphyrinogen III. Hydroxymethylbilane <=> Uroporphyrinogen III + H2O (R03165, EC 4.2.1.75). Catalysed by uroporphyrinogen-III synthase: C2U39_01515.
(7) Uroporphyrinogen III <=> Coproporphyrinogen III. Uroporphyrinogen III <=> Coproporphyrinogen III + 4 CO2 (R03197, EC 4.1.1.37). Catalysed by uroporphyrinogen decarboxylase: C2U39_03555.
(8) Coproporphyrinogen III <=> Protoporphyrinogen IX. Coproporphyrinogen III + Oxygen <=> Protoporphyrinogen IX + 2 CO2 + 2 H2O (R03220, EC 1.3.3.3). Catalysed by coproporphyrinogen III oxidase: C2U39_00550. Alternatively: Coproporphyrinogen III + 2 S-Adenosyl-L-methionine <=> Protoporphyrinogen IX + 2 CO2 + 2 L-Methionine + 2 5'-Deoxyadenosine (R06895, EC 1.3.98.3). Catalysed by oxygen-independent coproporphyrinogen III oxidase: hemN (C2U39_00590).
(9) Protoporphyrinogen IX <=> Protoporphyrin. Protoporphyrinogen IX + 3 Quinone <=> Protoporphyrin + 3 Hydroquinone (R09489, EC 1.3.5.3). Catalysed by menaquinone-dependent protoporphyrinogen oxidase: C2U39_21385.
(10) Protoporphyrin <=> Heme. Protoporphyrin + Fe2+ <=> Heme + 2 H+ (R00310, EC 4.98.1.1). Catalysed by protoporphyrin/coproporphyrin ferrochelatase: C2U39_09040.

Histidine biosynthesis, PRPP => histidine (module M00026, complete in this genome):
(1) 5-Phospho-alpha-D-ribose 1-diphosphate <=> 1-(5-Phospho-D-ribosyl)-ATP. 1-(5-Phospho-D-ribosyl)-ATP + Diphosphate <=> ATP + 5-Phospho-alpha-D-ribose 1-diphosphate (R01071, EC 2.4.2.17). Catalysed by ATP phosphoribosyltransferase: C2U39_10610.
(2) 1-(5-Phospho-D-ribosyl)-ATP <=> Phosphoribosyl-AMP. 1-(5-Phospho-D-ribosyl)-ATP + H2O <=> Phosphoribosyl-AMP + Diphosphate (R04035, EC 3.6.1.31). Catalysed by phosphoribosyl-AMP cyclohydrolase / phosphoribosyl-ATP pyrophosphohydrolase: C2U39_10560.
(3) Phosphoribosyl-AMP <=> 5-(5-Phospho-D-ribosylaminoformimino)-1-(5-phosphoribosyl)-imidazole-4-carboxamide. Phosphoribosyl-AMP + H2O <=> 5-(5-Phospho-D-ribosylaminoformimino)-1-(5-phosphoribosyl)-imidazole-4-carboxamide (R04037, EC 3.5.4.19). Catalysed by phosphoribosyl-AMP cyclohydrolase / phosphoribosyl-ATP pyrophosphohydrolase: C2U39_10560.
(4) 5-(5-Phospho-D-ribosylaminoformimino)-1-(5-phosphoribosyl)-imidazole-4-carboxamide <=> N-(5'-Phospho-D-1'-ribulosylformimino)-5-amino-1-(5''-phospho-D-ribosyl)-4-imidazolecarboxamide (R04640, EC 5.3.1.16). Catalysed by phosphoribosylformimino-5-aminoimidazole carboxamide ribotide isomerase: hisA (C2U39_10585).
(5) N-(5'-Phospho-D-1'-ribulosylformimino)-5-amino-1-(5''-phospho-D-ribosyl)-4-imidazolecarboxamide <=> D-erythro-1-(Imidazol-4-yl)glycerol 3-phosphate. N-(5'-Phospho-D-1'-ribulosylformimino)-5-amino-1-(5''-phospho-D-ribosyl)-4-imidazolecarboxamide + L-Glutamine <=> D-erythro-1-(Imidazol-4-yl)glycerol 3-phosphate + 1-(5'-Phosphoribosyl)-5-amino-4-imidazolecarboxamide + L-Glutamate (R04558, EC 4.3.2.10). Catalysed by imidazole glycerol-phosphate synthase subunit HisF: hisF (C2U39_10565); imidazole glycerol-phosphate synthase subunit HisH: hisH (C2U39_10590).
(6) D-erythro-1-(Imidazol-4-yl)glycerol 3-phosphate <=> 3-(Imidazol-4-yl)-2-oxopropyl phosphate. D-erythro-1-(Imidazol-4-yl)glycerol 3-phosphate <=> 3-(Imidazol-4-yl)-2-oxopropyl phosphate + H2O (R03457, EC 4.2.1.19). Catalysed by imidazoleglycerol-phosphate dehydratase / histidinol-phosphatase: C2U39_10595.
(7) 3-(Imidazol-4-yl)-2-oxopropyl phosphate <=> L-Histidinol phosphate. L-Histidinol phosphate + 2-Oxoglutarate <=> 3-(Imidazol-4-yl)-2-oxopropyl phosphate + L-Glutamate (R03243, EC 2.6.1.9). Catalysed by histidinol-phosphate aminotransferase: C2U39_10600.
(8) L-Histidinol phosphate <=> L-Histidinol. L-Histidinol phosphate + H2O <=> L-Histidinol + Orthophosphate (R03013, EC 3.1.3.15). Catalysed by imidazoleglycerol-phosphate dehydratase / histidinol-phosphatase: C2U39_10595.
(9) L-Histidinol <=> L-Histidinal. L-Histidinol + NAD+ <=> L-Histidinal + NADH + H+ (R03012, EC 1.1.1.23). Catalysed by histidinol dehydrogenase: hisD (C2U39_10605).
(10) L-Histidinal <=> L-Histidine. L-Histidinal + H2O + NAD+ <=> L-Histidine + NADH + H+ (R01163, EC 1.1.1.23). Catalysed by histidinol dehydrogenase: hisD.

Lysine biosynthesis, succinyl-DAP pathway, aspartate => lysine (module M00016, complete in this genome):
(1) L-Aspartate <=> 4-Phospho-L-aspartate. ATP + L-Aspartate <=> ADP + 4-Phospho-L-aspartate (R00480, EC 2.7.2.4). Catalysed by aspartate kinase: C2U39_08470, C2U39_19685; bifunctional aspartokinase / homoserine dehydrogenase 1: C2U39_15265; bifunctional aspartokinase / homoserine dehydrogenase 2: C2U39_03335.
(2) 4-Phospho-L-aspartate <=> L-Aspartate 4-semialdehyde. L-Aspartate 4-semialdehyde + Orthophosphate + NADP+ <=> 4-Phospho-L-aspartate + NADPH + H+ (R02291, EC 1.2.1.11). Catalysed by aspartate-semialdehyde dehydrogenase: asd (C2U39_09440), C2U39_13190.
(3) L-Aspartate 4-semialdehyde <=> (2S,4S)-4-Hydroxy-2,3,4,5-tetrahydrodipicolinate. L-Aspartate 4-semialdehyde + Pyruvate <=> (2S,4S)-4-Hydroxy-2,3,4,5-tetrahydrodipicolinate + H2O (R10147, EC 4.3.3.7). Catalysed by 4-hydroxy-tetrahydrodipicolinate synthase: C2U39_03080, C2U39_17980.
(4) (2S,4S)-4-Hydroxy-2,3,4,5-tetrahydrodipicolinate <=> 2,3,4,5-Tetrahydrodipicolinate. 2,3,4,5-Tetrahydrodipicolinate + NAD+ + H2O <=> (2S,4S)-4-Hydroxy-2,3,4,5-tetrahydrodipicolinate + NADH + H+ (R04198, EC 1.17.1.8). Catalysed by 4-hydroxy-tetrahydrodipicolinate reductase: C2U39_13435. Alternatively: 2,3,4,5-Tetrahydrodipicolinate + NADP+ + H2O <=> (2S,4S)-4-Hydroxy-2,3,4,5-tetrahydrodipicolinate + NADPH + H+ (R04199, EC 1.17.1.8). Catalysed by 4-hydroxy-tetrahydrodipicolinate reductase: C2U39_13435.
(5) 2,3,4,5-Tetrahydrodipicolinate <=> N-Succinyl-2-L-amino-6-oxoheptanedioate. Succinyl-CoA + 2,3,4,5-Tetrahydrodipicolinate + H2O <=> CoA + N-Succinyl-2-L-amino-6-oxoheptanedioate (R04365, EC 2.3.1.117). Catalysed by 2,3,4,5-tetrahydropyridine-2,6-dicarboxylate N-succinyltransferase: dapD (C2U39_16600).
(6) N-Succinyl-2-L-amino-6-oxoheptanedioate <=> N-Succinyl-LL-2,6-diaminoheptanedioate. N-Succinyl-LL-2,6-diaminoheptanedioate + 2-Oxoglutarate <=> N-Succinyl-2-L-amino-6-oxoheptanedioate + L-Glutamate (R04475, EC 2.6.1.17). Catalysed by acetylornithine/N-succinyldiaminopimelate aminotransferase: C2U39_05885.
(7) N-Succinyl-LL-2,6-diaminoheptanedioate <=> LL-2,6-Diaminoheptanedioate. N-Succinyl-LL-2,6-diaminoheptanedioate + H2O <=> Succinate + LL-2,6-Diaminoheptanedioate (R02734, EC 3.5.1.18). Catalysed by succinyl-diaminopimelate desuccinylase: dapE (C2U39_06940).
(8) LL-2,6-Diaminoheptanedioate <=> meso-2,6-Diaminoheptanedioate (R02735, EC 5.1.1.7). Catalysed by diaminopimelate epimerase: C2U39_01550.
(9) meso-2,6-Diaminoheptanedioate <=> L-Lysine. meso-2,6-Diaminoheptanedioate <=> L-Lysine + CO2 (R00451, EC 4.1.1.20). Catalysed by diaminopimelate decarboxylase: lysA (C2U39_01545).

Methionine biosynthesis, aspartate => homoserine => methionine (module M00017, complete in this genome):
(1) L-Aspartate <=> 4-Phospho-L-aspartate. Reaction R00480 (C2U39_08470, C2U39_19685, C2U39_15265, C2U39_03335), as in step 1 of module M00016.
(2) 4-Phospho-L-aspartate <=> L-Aspartate 4-semialdehyde. Reaction R02291 (asd, C2U39_13190), as in step 2 of module M00016.
(3) L-Aspartate 4-semialdehyde <=> L-Homoserine. L-Homoserine + NAD+ <=> L-Aspartate 4-semialdehyde + NADH + H+ (R01773, EC 1.1.1.3). Catalysed by bifunctional aspartokinase / homoserine dehydrogenase 1: C2U39_15265; bifunctional aspartokinase / homoserine dehydrogenase 2: C2U39_03335. Alternatively: L-Homoserine + NADP+ <=> L-Aspartate 4-semialdehyde + NADPH + H+ (R01775, EC 1.1.1.3). Catalysed by bifunctional aspartokinase / homoserine dehydrogenase 1: C2U39_15265; bifunctional aspartokinase / homoserine dehydrogenase 2: C2U39_03335.
(4) L-Homoserine <=> O-Succinyl-L-homoserine. Succinyl-CoA + L-Homoserine <=> CoA + O-Succinyl-L-homoserine (R01777, EC 2.3.1.46). Catalysed by homoserine O-succinyltransferase/O-acetyltransferase: C2U39_01605.
(5) O-Succinyl-L-homoserine <=> L-Cystathionine. O-Succinyl-L-homoserine + L-Cysteine <=> L-Cystathionine + Succinate (R03260, EC 2.5.1.48). Catalysed by cystathionine gamma-synthase: metB (C2U39_03330).
(6) From the product of step 3: L-Homoserine <=> O-Phospho-L-homoserine. ATP + L-Homoserine <=> ADP + O-Phospho-L-homoserine (R01771, EC 2.7.1.39). Catalysed by homoserine kinase: C2U39_15260.
(7) O-Phospho-L-homoserine <=> L-Cystathionine. Reaction R13363. No gene is listed for this step.
(8) L-Cystathionine <=> L-Homocysteine. L-Cystathionine + H2O <=> L-Homocysteine + Ammonia + Pyruvate (R01286, EC 4.4.1.13). Catalysed by cysteine-S-conjugate beta-lyase: C2U39_06370.
(9) L-Homocysteine <=> L-Methionine. 5-Methyltetrahydrofolate + L-Homocysteine <=> Tetrahydrofolate + L-Methionine (R00946, EC 2.1.1.13). Catalysed by 5-methyltetrahydrofolate--homocysteine methyltransferase: C2U39_01350. Alternatively: 5-Methyltetrahydropteroyltri-L-glutamate + L-Homocysteine <=> Tetrahydropteroyltri-L-glutamate + L-Methionine (R04405, EC 2.1.1.14). Catalysed by 5-methyltetrahydropteroyltriglutamate--homocysteine methyltransferase: C2U39_12220.

Riboflavin biosynthesis, plants and bacteria, GTP => riboflavin/FMN/FAD (module M00125, complete in this genome):
(1) GTP <=> 2,5-Diamino-6-(5-phospho-D-ribosylamino)pyrimidin-4(3H)-one. GTP + 4 H2O <=> Formate + 2,5-Diamino-6-(5-phospho-D-ribosylamino)pyrimidin-4(3H)-one + 2 Orthophosphate (R00425, EC 3.5.4.25). Catalysed by GTP cyclohydrolase II: ribA (C2U39_12410); 3,4-dihydroxy 2-butanone 4-phosphate synthase / GTP cyclohydrolase II: ribB (C2U39_05210).
(2) 2,5-Diamino-6-(5-phospho-D-ribosylamino)pyrimidin-4(3H)-one <=> 5-Amino-6-(5'-phosphoribosylamino)uracil. 2,5-Diamino-6-(5-phospho-D-ribosylamino)pyrimidin-4(3H)-one + H2O <=> 5-Amino-6-(5'-phosphoribosylamino)uracil + Ammonia (R03459, EC 3.5.4.26). Catalysed by diaminohydroxyphosphoribosylaminopyrimidine deaminase / 5-amino-6-(5-phosphoribosylamino)uracil reductase: C2U39_05200.
(3) 5-Amino-6-(5'-phosphoribosylamino)uracil <=> 5-Amino-6-(5'-phospho-D-ribitylamino)uracil. 5-Amino-6-(5'-phospho-D-ribitylamino)uracil + NADP+ <=> 5-Amino-6-(5'-phosphoribosylamino)uracil + NADPH + H+ (R03458, EC 1.1.1.193). Catalysed by diaminohydroxyphosphoribosylaminopyrimidine deaminase / 5-amino-6-(5-phosphoribosylamino)uracil reductase: C2U39_05200.
(4) 5-Amino-6-(5'-phospho-D-ribitylamino)uracil <=> 5-Amino-6-(1-D-ribitylamino)uracil. 5-Amino-6-(5'-phospho-D-ribitylamino)uracil + H2O <=> 5-Amino-6-(1-D-ribitylamino)uracil + Orthophosphate (R07280, EC 3.1.3.104). Catalysed by FMN hydrolase / 5-amino-6-(5-phospho-D-ribitylamino)uracil phosphatase: C2U39_01565.
(5) New starting compound: D-Ribulose 5-phosphate <=> L-3,4-Dihydroxybutan-2-one 4-phosphate. D-Ribulose 5-phosphate <=> L-3,4-Dihydroxybutan-2-one 4-phosphate + Formate (R07281, EC 4.1.99.12). Catalysed by 3,4-dihydroxy 2-butanone 4-phosphate synthase: ribB (C2U39_15965); 3,4-dihydroxy 2-butanone 4-phosphate synthase / GTP cyclohydrolase II: ribB.
(6) 5-Amino-6-(1-D-ribitylamino)uracil + L-3,4-Dihydroxybutan-2-one 4-phosphate <=> 6,7-Dimethyl-8-(D-ribityl)lumazine. 5-Amino-6-(1-D-ribitylamino)uracil + L-3,4-Dihydroxybutan-2-one 4-phosphate <=> 6,7-Dimethyl-8-(D-ribityl)lumazine + 2 H2O + Orthophosphate (R04457, EC 2.5.1.78). Catalysed by 6,7-dimethyl-8-ribityllumazine synthase: C2U39_05215.
(7) 6,7-Dimethyl-8-(D-ribityl)lumazine <=> Riboflavin. 2 6,7-Dimethyl-8-(D-ribityl)lumazine <=> Riboflavin + 5-Amino-6-(1-D-ribitylamino)uracil (R00066, EC 2.5.1.9). Catalysed by riboflavin synthase: C2U39_05205, C2U39_10140.
(8) Riboflavin <=> FMN. ATP + Riboflavin <=> ADP + FMN (R00549, EC 2.7.1.26). Catalysed by riboflavin kinase / FMN adenylyltransferase: C2U39_19170.
(9) FMN <=> FAD. ATP + FMN <=> Diphosphate + FAD (R00161, EC 2.7.7.2). Catalysed by riboflavin kinase / FMN adenylyltransferase: C2U39_19170.

Leucine degradation, leucine => acetoacetate + acetyl-CoA (module M00036, complete in this genome):
(1) L-Leucine <=> 4-Methyl-2-oxopentanoate. L-Leucine + 2-Oxoglutarate <=> 4-Methyl-2-oxopentanoate + L-Glutamate (R01090, EC 2.6.1.42). Catalysed by branched-chain amino acid aminotransferase: C2U39_20910.
(2) 4-Methyl-2-oxopentanoate + Enzyme N6-(lipoyl)lysine => [Dihydrolipoyllysine-residue (2-methylpropanoyl)transferase] S-(3-methylbutanoyl)dihydrolipoyllysine. 4-Methyl-2-oxopentanoate + Thiamin diphosphate <=> 3-Methyl-1-hydroxybutyl-ThPP + CO2 (R07601, EC 1.2.4.4). Catalysed by 2-oxoisovalerate dehydrogenase E1 component subunit alpha: pdhA (C2U39_14360); 2-oxoisovalerate dehydrogenase E1 component subunit beta: C2U39_14355. Then: 3-Methyl-1-hydroxybutyl-ThPP + Enzyme N6-(lipoyl)lysine <=> [Dihydrolipoyllysine-residue (2-methylpropanoyl)transferase] S-(3-methylbutanoyl)dihydrolipoyllysine + Thiamin diphosphate (R07602, EC 1.2.4.4). Catalysed by 2-oxoisovalerate dehydrogenase E1 component subunit alpha: pdhA; 2-oxoisovalerate dehydrogenase E1 component subunit beta: C2U39_14355.
(3) [Dihydrolipoyllysine-residue (2-methylpropanoyl)transferase] S-(3-methylbutanoyl)dihydrolipoyllysine <=> 3-Methylbutanoyl-CoA + Enzyme N6-(dihydrolipoyl)lysine. 3-Methylbutanoyl-CoA + Enzyme N6-(dihydrolipoyl)lysine <=> CoA + [Dihydrolipoyllysine-residue (2-methylpropanoyl)transferase] S-(3-methylbutanoyl)dihydrolipoyllysine (R04097, EC 2.3.1.168). Catalysed by 2-oxoisovalerate dehydrogenase E2 component (dihydrolipoyl transacylase): C2U39_14350.
(4) Enzyme N6-(dihydrolipoyl)lysine <=> Enzyme N6-(lipoyl)lysine. Reaction R07618 (lpdA), as in step 6 of module M00009.
(5) From the product of step 3: 3-Methylbutanoyl-CoA <=> 3-Methylcrotonyl-CoA. 3-Methylbutanoyl-CoA + FAD <=> 3-Methylcrotonyl-CoA + FADH2 (R04095, EC 1.3.8.4). Catalysed by isovaleryl-CoA dehydrogenase: C2U39_09925.
(6) 3-Methylcrotonyl-CoA <=> 3-Methylglutaconyl-CoA. ATP + 3-Methylcrotonyl-CoA + HCO3- <=> ADP + Orthophosphate + 3-Methylglutaconyl-CoA (R04138, EC 6.4.1.4). Catalysed by 3-methylcrotonyl-CoA carboxylase alpha subunit: C2U39_09910; 3-methylcrotonyl-CoA carboxylase beta subunit: C2U39_09920.
(7) 3-Methylglutaconyl-CoA <=> (S)-3-Hydroxy-3-methylglutaryl-CoA. (S)-3-Hydroxy-3-methylglutaryl-CoA <=> 3-Methylglutaconyl-CoA + H2O (R02085, EC 4.2.1.18). Catalysed by methylglutaconyl-CoA hydratase: C2U39_09915.
(8) (S)-3-Hydroxy-3-methylglutaryl-CoA <=> Acetoacetate. (S)-3-Hydroxy-3-methylglutaryl-CoA <=> Acetyl-CoA + Acetoacetate (R01360, EC 4.1.3.4). Catalysed by hydroxymethylglutaryl-CoA lyase: C2U39_09905.

KDO2-lipid A biosynthesis, Raetz pathway, LpxL-LpxM type (module M00060, complete in this genome):
(1) UDP-N-acetyl-alpha-D-glucosamine <=> UDP-3-O-(3-hydroxytetradecanoyl)-N-acetylglucosamine. (3R)-3-Hydroxytetradecanoyl-[acyl-carrier protein] + UDP-N-acetyl-alpha-D-glucosamine <=> Acyl-carrier protein + UDP-3-O-(3-hydroxytetradecanoyl)-N-acetylglucosamine (R04567, EC 2.3.1.129). Catalysed by UDP-N-acetylglucosamine acyltransferase: C2U39_16525.
(2) UDP-3-O-(3-hydroxytetradecanoyl)-N-acetylglucosamine <=> UDP-3-O-(3-hydroxytetradecanoyl)-D-glucosamine. UDP-3-O-(3-hydroxytetradecanoyl)-N-acetylglucosamine + H2O <=> UDP-3-O-(3-hydroxytetradecanoyl)-D-glucosamine + Acetate (R04587, EC 3.5.1.108). Catalysed by UDP-3-O-[3-hydroxymyristoyl] N-acetylglucosamine deacetylase: lpxC (C2U39_02655).
(3) UDP-3-O-(3-hydroxytetradecanoyl)-D-glucosamine <=> UDP-2,3-bis(3-hydroxytetradecanoyl)glucosamine. UDP-3-O-(3-hydroxytetradecanoyl)-D-glucosamine + (3R)-3-Hydroxytetradecanoyl-[acyl-carrier protein] <=> UDP-2,3-bis(3-hydroxytetradecanoyl)glucosamine + Acyl-carrier protein (R04550, EC 2.3.1.191). Catalysed by UDP-3-O-[3-hydroxymyristoyl] glucosamine N-acyltransferase: lpxD (C2U39_16535).
(4) UDP-2,3-bis(3-hydroxytetradecanoyl)glucosamine <=> Lipid X. UDP-2,3-bis(3-hydroxytetradecanoyl)glucosamine + H2O <=> UMP + Lipid X (R04549, EC 3.6.1.54). Catalysed by UDP-2,3-diacylglucosamine hydrolase: lpxH (C2U39_13595).
(5) UDP-2,3-bis(3-hydroxytetradecanoyl)glucosamine + Lipid X <=> Lipid A disaccharide. UDP-2,3-bis(3-hydroxytetradecanoyl)glucosamine + Lipid X <=> UDP + Lipid A disaccharide (R04606, EC 2.4.1.182). Catalysed by lipid-A-disaccharide synthase: C2U39_16520.
(6) Lipid A disaccharide <=> 2,3,2'3'-Tetrakis(3-hydroxytetradecanoyl)-D-glucosaminyl-1,6-beta-D-glucosamine 1,4'-bisphosphate. ATP + Lipid A disaccharide <=> ADP + 2,3,2'3'-Tetrakis(3-hydroxytetradecanoyl)-D-glucosaminyl-1,6-beta-D-glucosamine 1,4'-bisphosphate (R04657, EC 2.7.1.130). Catalysed by tetraacyldisaccharide 4'-kinase: C2U39_13945.
(7) 2,3,2'3'-Tetrakis(3-hydroxytetradecanoyl)-D-glucosaminyl-1,6-beta-D-glucosamine 1,4'-bisphosphate <=> 3-Deoxy-D-manno-octulosonyl-lipid IV(A). 2,3,2'3'-Tetrakis(3-hydroxytetradecanoyl)-D-glucosaminyl-1,6-beta-D-glucosamine 1,4'-bisphosphate + CMP-3-deoxy-D-manno-octulosonate <=> 3-Deoxy-D-manno-octulosonyl-lipid IV(A) + CMP (R04658, EC 2.4.99.12). Catalysed by 3-deoxy-D-manno-octulosonic-acid transferase: C2U39_21020.
(8) 3-Deoxy-D-manno-octulosonyl-lipid IV(A) <=> KDO2-lipid IVA. 3-Deoxy-D-manno-octulosonyl-lipid IV(A) + CMP-3-deoxy-D-manno-octulosonate <=> KDO2-lipid IVA + CMP (R05074, EC 2.4.99.13). Catalysed by 3-deoxy-D-manno-octulosonic-acid transferase: C2U39_21020.
(9) KDO2-lipid IVA <=> Lauroyl-KDO2-lipid IV(A). Reaction R05146. No gene is listed for this step.
(10) Lauroyl-KDO2-lipid IV(A) <=> KDO2-lipid A. Tetradecanoyl-[acp] + Lauroyl-KDO2-lipid IV(A) <=> KDO2-lipid A + Acyl-carrier protein (R05075, EC 2.3.1.243). Catalysed by lauroyl-Kdo2-lipid IVA myristoyltransferase: C2U39_10085.

Menaquinone biosynthesis, chorismate (+ polyprenyl-PP) => menaquinol (module M00116, complete in this genome):
(1) Chorismate <=> Isochorismate (R01717, EC 5.4.4.2). Catalysed by isochorismate synthase: C2U39_09090; menaquinone-specific isochorismate synthase: C2U39_01760.
(2) Isochorismate <=> 2-Succinyl-5-enolpyruvyl-6-hydroxy-3-cyclohexene-1-carboxylate. Isochorismate + 2-Oxoglutarate <=> 2-Succinyl-5-enolpyruvyl-6-hydroxy-3-cyclohexene-1-carboxylate + CO2 (R08165, EC 2.2.1.9). Catalysed by 2-succinyl-5-enolpyruvyl-6-hydroxy-3-cyclohexene-1-carboxylate synthase: C2U39_01755.
(3) 2-Succinyl-5-enolpyruvyl-6-hydroxy-3-cyclohexene-1-carboxylate <=> (1R,6R)-6-Hydroxy-2-succinylcyclohexa-2,4-diene-1-carboxylate. 2-Succinyl-5-enolpyruvyl-6-hydroxy-3-cyclohexene-1-carboxylate <=> (1R,6R)-6-Hydroxy-2-succinylcyclohexa-2,4-diene-1-carboxylate + Pyruvate (R08166, EC 4.2.99.20). Catalysed by 2-succinyl-6-hydroxy-2,4-cyclohexadiene-1-carboxylate synthase: menH (C2U39_01750).
(4) (1R,6R)-6-Hydroxy-2-succinylcyclohexa-2,4-diene-1-carboxylate <=> 2-Succinylbenzoate. 2-Succinylbenzoate + H2O <=> (1R,6R)-6-Hydroxy-2-succinylcyclohexa-2,4-diene-1-carboxylate (R04031, EC 4.2.1.113). Catalysed by o-succinylbenzoate synthase: menC (C2U39_01740).
(5) 2-Succinylbenzoate <=> 2-Succinylbenzoyl-CoA. ATP + 2-Succinylbenzoate + CoA <=> AMP + Diphosphate + 2-Succinylbenzoyl-CoA (R04030, EC 6.2.1.26). Catalysed by o-succinylbenzoate---CoA ligase: menE (C2U39_01735).
(6) 2-Succinylbenzoyl-CoA <=> 1,4-Dihydroxy-2-naphthoyl-CoA. 2-Succinylbenzoyl-CoA <=> 1,4-Dihydroxy-2-naphthoyl-CoA + H2O (R07263, EC 4.1.3.36). Catalysed by naphthoate synthase: C2U39_01745.
(7) 1,4-Dihydroxy-2-naphthoyl-CoA <=> 1,4-Dihydroxy-2-naphthoate. 1,4-Dihydroxy-2-naphthoyl-CoA + H2O <=> 1,4-Dihydroxy-2-naphthoate + CoA (R07262, EC 3.1.2.28). Catalysed by 1,4-dihydroxy-2-naphthoyl-CoA hydrolase: C2U39_12930.
(8) 1,4-Dihydroxy-2-naphthoate + all-trans-Polyprenyl diphosphate <=> Demethylmenaquinol. all-trans-Polyprenyl diphosphate + 1,4-Dihydroxy-2-naphthoate <=> Demethylmenaquinol + Diphosphate + CO2 (R10757, EC 2.5.1.74). Catalysed by 1,4-dihydroxy-2-naphthoate polyprenyltransferase: C2U39_01765.
(9) Demethylmenaquinol <=> Menaquinol. Demethylmenaquinol + S-Adenosyl-L-methionine <=> Menaquinol + S-Adenosyl-L-homocysteine (R09736, EC 2.1.1.163). Catalysed by demethylmenaquinone methyltransferase / 2-methoxy-6-polyprenyl-1,4-benzoquinol methylase: C2U39_21735.

Ubiquinone biosynthesis, prokaryotes, chorismate (+ polyprenyl-PP) => ubiquinol (module M00117, complete in this genome):
(1) Chorismate <=> 4-Hydroxybenzoate. 4-Hydroxybenzoate + Pyruvate <=> Chorismate (R01302, EC 4.1.3.40). Catalysed by chorismate lyase: C2U39_21235.
(2) 4-Hydroxybenzoate + all-trans-Polyprenyl diphosphate <=> 4-Hydroxy-3-polyprenylbenzoate. all-trans-Polyprenyl diphosphate + 4-Hydroxybenzoate <=> 4-Hydroxy-3-polyprenylbenzoate + Diphosphate (R05000, EC 2.5.1.39). Catalysed by 4-hydroxybenzoate polyprenyltransferase: ubiA (C2U39_21230).
(3) 4-Hydroxy-3-polyprenylbenzoate <=> 2-Polyprenylphenol. 2-Polyprenylphenol + CO2 <=> 4-Hydroxy-3-polyprenylbenzoate (R04985, EC 4.1.1.98). Catalysed by 4-hydroxy-3-polyprenylbenzoate decarboxylase: C2U39_21650; flavin prenyltransferase: C2U39_04015.
(4) 2-Polyprenylphenol <=> 2-Polyprenyl-6-hydroxyphenol. 2-Polyprenylphenol + NADPH + H+ + Oxygen <=> 2-Polyprenyl-6-hydroxyphenol + NADP+ + H2O (R08768, EC 1.14.13.240). Catalysed by 2-polyprenylphenol 6-hydroxylase: C2U39_12815.
(5) 2-Polyprenyl-6-hydroxyphenol <=> 2-Polyprenyl-6-methoxyphenol. 2-Polyprenyl-6-hydroxyphenol + S-Adenosyl-L-methionine <=> 2-Polyprenyl-6-methoxyphenol + S-Adenosyl-L-homocysteine (R08769, EC 2.1.1.222). Catalysed by 2-polyprenyl-6-hydroxyphenyl methylase / 3-demethylubiquinone-9 3-methyltransferase: C2U39_11515.
(6) 2-Polyprenyl-6-methoxyphenol <=> 2-Methoxy-6-all-trans-polyprenyl-1,4-benzoquinol. 2-Polyprenyl-6-methoxyphenol + Oxygen <=> 2-Methoxy-6-all-trans-polyprenyl-1,4-benzoquinol + H2O (R12658, EC 1.14.13.-). Catalysed by 2-octaprenyl-6-methoxyphenol hydroxylase: C2U39_12820.
(7) 2-Methoxy-6-all-trans-polyprenyl-1,4-benzoquinol <=> 5-Methoxy-2-methyl-3-(all-trans-polyprenyl)benzene-1,4-diol. S-Adenosyl-L-methionine + 2-Methoxy-6-all-trans-polyprenyl-1,4-benzoquinol <=> S-Adenosyl-L-homocysteine + 5-Methoxy-2-methyl-3-(all-trans-polyprenyl)benzene-1,4-diol (R09737, EC 2.1.1.201). Catalysed by demethylmenaquinone methyltransferase / 2-methoxy-6-polyprenyl-1,4-benzoquinol methylase: C2U39_21735.
(8) 5-Methoxy-2-methyl-3-(all-trans-polyprenyl)benzene-1,4-diol <=> 3-Demethylubiquinol. 5-Methoxy-2-methyl-3-(all-trans-polyprenyl)benzene-1,4-diol + Reduced acceptor + Oxygen <=> 3-Demethylubiquinol + Acceptor + H2O (R12067, EC 1.14.99.60). Catalysed by 3-demethoxyubiquinol 3-hydroxylase: ubiF (C2U39_05565).
(9) 3-Demethylubiquinol <=> Ubiquinol. S-Adenosyl-L-methionine + 3-Demethylubiquinol <=> S-Adenosyl-L-homocysteine + Ubiquinol (R12657, EC 2.1.1.64). Catalysed by 2-polyprenyl-6-hydroxyphenyl methylase / 3-demethylubiquinone-9 3-methyltransferase: C2U39_11515.

Thiamine biosynthesis, prokaryotes, AIR (+ DXP/tyrosine) => TMP/TPP (module M00127, complete in this genome):
(1) Sulfur-carrier protein <=> Adenylyl-[sulfur-carrier protein]. Sulfur-carrier protein + ATP <=> Adenylyl-[sulfur-carrier protein] + Diphosphate (R07459, EC 2.7.7.73). Catalysed by sulfur carrier protein ThiS adenylyltransferase: C2U39_01395.
(2) Adenylyl-[sulfur-carrier protein] <=> Thiocarboxy-[sulfur-carrier protein]. [Enzyme]-S-sulfanylcysteine + Adenylyl-[sulfur-carrier protein] + Reduced acceptor <=> AMP + Thiocarboxy-[sulfur-carrier protein] + [Enzyme]-cysteine + Acceptor (R07461, EC 2.8.1.4). Catalysed by tRNA uracil 4-sulfurtransferase: C2U39_08030.
(3) New starting compound: L-Tyrosine <=> Iminoglycine. L-Tyrosine + S-Adenosyl-L-methionine + Reduced acceptor <=> Iminoglycine + 4-Cresol + 5'-Deoxyadenosine + L-Methionine + Acceptor (R10246, EC 4.1.99.19). Catalysed by 2-iminoacetate synthase: C2U39_01410.
(4) 1-Deoxy-D-xylulose 5-phosphate + Iminoglycine + Thiocarboxy-[sulfur-carrier protein] <=> 2-[(2R,5Z)-2-Carboxy-4-methylthiazol-5(2H)-ylidene]ethyl phosphate. 1-Deoxy-D-xylulose 5-phosphate + Iminoglycine + Thiocarboxy-[sulfur-carrier protein] <=> 2-[(2R,5Z)-2-Carboxy-4-methylthiazol-5(2H)-ylidene]ethyl phosphate + Sulfur-carrier protein + 2 H2O (R10247, EC 2.8.1.10). Catalysed by thiazole synthase: C2U39_01405.
(5) 2-[(2R,5Z)-2-Carboxy-4-methylthiazol-5(2H)-ylidene]ethyl phosphate <=> 2-(2-Carboxy-4-methylthiazol-5-yl)ethyl phosphate. Reaction R09977. No gene is listed for this step.
(6) New starting compound: Aminoimidazole ribotide <=> 4-Amino-2-methyl-5-(phosphooxymethyl)pyrimidine. Aminoimidazole ribotide + S-Adenosyl-L-methionine <=> 4-Amino-2-methyl-5-(phosphooxymethyl)pyrimidine + 5'-Deoxyadenosine + L-Methionine + Formate + CO (R03472, EC 4.1.99.17). Catalysed by phosphomethylpyrimidine synthase: C2U39_01385.
(7) 4-Amino-2-methyl-5-(phosphooxymethyl)pyrimidine <=> 4-Amino-5-hydroxymethyl-2-methylpyrimidine diphosphate. ATP + 4-Amino-2-methyl-5-(phosphooxymethyl)pyrimidine <=> ADP + 4-Amino-5-hydroxymethyl-2-methylpyrimidine diphosphate (R04509, EC 2.7.4.7). Catalysed by hydroxymethylpyrimidine kinase / phosphomethylpyrimidine kinase / thiamine-phosphate diphosphorylase: C2U39_01390.
(8) 4-Amino-5-hydroxymethyl-2-methylpyrimidine diphosphate + 2-(2-Carboxy-4-methylthiazol-5-yl)ethyl phosphate <=> Thiamin monophosphate. 4-Amino-5-hydroxymethyl-2-methylpyrimidine diphosphate + 2-(2-Carboxy-4-methylthiazol-5-yl)ethyl phosphate <=> Thiamin monophosphate + Diphosphate + CO2 (R10712, EC 2.5.1.3). Catalysed by hydroxymethylpyrimidine kinase / phosphomethylpyrimidine kinase / thiamine-phosphate diphosphorylase: C2U39_01390.
(9) Thiamin monophosphate <=> Thiamin diphosphate. ATP + Thiamin monophosphate <=> ADP + Thiamin diphosphate (R00617, EC 2.7.4.16). Catalysed by thiamine-monophosphate kinase: thiL (C2U39_05225).

Deoxyribonucleotide biosynthesis, ADP/GDP/CDP/UDP => dATP/dGTP/dCTP/dUTP (module M00053, complete in this genome):
(1) ADP <=> dADP. dADP + Thioredoxin disulfide + H2O <=> Thioredoxin + ADP (R02017, EC 1.17.4.1). Catalysed by ribonucleoside-diphosphate reductase alpha chain: C2U39_11525, C2U39_18100; ribonucleoside-diphosphate reductase beta chain: C2U39_11530.
(2) dADP <=> dATP. ATP + dADP <=> ADP + dATP (R01137, EC 2.7.4.6). Catalysed by nucleoside-diphosphate kinase: C2U39_12655.
(3) New starting compound: GDP <=> dGDP. dGDP + Thioredoxin disulfide + H2O <=> GDP + Thioredoxin (R02019, EC 1.17.4.1). Catalysed by ribonucleoside-diphosphate reductase alpha chain: C2U39_11525, C2U39_18100; ribonucleoside-diphosphate reductase beta chain: C2U39_11530.
(4) dGDP <=> dGTP. ATP + dGDP <=> ADP + dGTP (R01857, EC 2.7.4.6). Catalysed by nucleoside-diphosphate kinase: C2U39_12655.
(5) New starting compound: CDP <=> dCDP. dCDP + Thioredoxin disulfide + H2O <=> Thioredoxin + CDP (R02024, EC 1.17.4.1). Catalysed by ribonucleoside-diphosphate reductase alpha chain: C2U39_11525, C2U39_18100; ribonucleoside-diphosphate reductase beta chain: C2U39_11530.
(6) dCDP <=> dCTP. ATP + dCDP <=> ADP + dCTP (R02326, EC 2.7.4.6). Catalysed by nucleoside-diphosphate kinase: C2U39_12655.
(7) New starting compound: UDP <=> dUDP. dUDP + Thioredoxin disulfide + H2O <=> Thioredoxin + UDP (R02018, EC 1.17.4.1). Catalysed by ribonucleoside-diphosphate reductase alpha chain: C2U39_11525, C2U39_18100; ribonucleoside-diphosphate reductase beta chain: C2U39_11530.
(8) dUDP <=> dUTP. ATP + dUDP <=> ADP + dUTP (R02331, EC 2.7.4.6). Catalysed by nucleoside-diphosphate kinase: C2U39_12655.

Gluconeogenesis, oxaloacetate => fructose-6P (module M00003, complete in this genome):
(1) Oxaloacetate <=> Phosphoenolpyruvate. ATP + Oxaloacetate <=> ADP + Phosphoenolpyruvate + CO2 (R00341, EC 4.1.1.49). Catalysed by phosphoenolpyruvate carboxykinase (ATP): pckA (C2U39_03195).
